Leptolyngbya_sp.O-77 (paromita98/RECONSTRUCTION-OF-GENOME-SCALE-METABOLIC-MODEL): NAD de novo biosynthesis I (from aspartate)
Organism: an organism or community that the file does not name
9 reactions and 5 genes.

1. ATP:nicotinamide-nucleotide adenylyltransferase (rxn00105_c0), EC 2.7.7.18
   ATP + Nicotinamide ribonucleotide ⇌ PPi + NAD  (cytosol)

2. L-Aspartic acid:oxygen oxidoreductase (deaminating) (rxn00262_c0), EC 1.4.3.16
   H2O + O2 + L-Aspartate → NH3 + Oxaloacetate + H2O2  (cytosol)
   Genes: NZ_AP017367_1_1812953_1811457 or NZ_AP017367_1_2051382_2053028

3. L-aspartate:oxygen oxidoreductase (rxn00338_c0), EC 1.4.3.16
   O2 + L-Aspartate → H+ + H2O2 + Iminoaspartate  (cytosol)
   Genes: NZ_AP017367_1_1812953_1811457 or NZ_AP017367_1_2051382_2053028

4. glycerone phosphate:iminosuccinate alkyltransferase (cyclizing) (rxn02988_c0), EC 2.5.1.72
   Iminoaspartate + Glycerone-phosphate → 2 H2O + Phosphate + Quinolinate  (cytosol)
   Genes: NZ_AP017367_1_2724753_2723800

5. Nicotinate-nucleotide:pyrophosphate phosphoribosyltransferase (carboxylating) (rxn02402_c0), EC 2.4.2.19
   H+ + PRPP + Quinolinate → PPi + CO2 + Nicotinate ribonucleotide  (cytosol)
   Genes: NZ_AP017367_1_669687_668854

6. ATP:nicotinamide-nucleotide adenylyltransferase (rxn02155_c0), EC 2.7.7.18
   ATP + Nicotinate ribonucleotide ⇌ PPi + Deamido-NAD  (cytosol)

7. deamido-NAD+:ammonia ligase (AMP-forming) (rxn00138_c0), EC 6.3.5.1
   NH3 + ATP + Deamido-NAD → PPi + 2 H+ + NAD + AMP  (cytosol)
   Genes: NZ_AP017367_1_2982572_2984302

8. Deamido-NAD+:L-glutamine amido-ligase (AMP-forming) (rxn00190_c0), EC 6.3.5.1
   H2O + ATP + L-Glutamine + Deamido-NAD → PPi + 2 H+ + NAD + L-Glutamate + AMP  (cytosol)
   Genes: NZ_AP017367_1_2982572_2984302

9. L-aspartate : fumarate oxidoreductase (deaminating) (rxn08168_c0), EC 1.4.3.16
   L-Aspartate + Fumarate → H+ + Succinate + Iminoaspartate  (cytosol)
   Genes: NZ_AP017367_1_1812953_1811457 or NZ_AP017367_1_2051382_2053028